Heme Biosynthesis in Mus musculus
Subsystem of iMM1415 (ImNotaGit/MTA), a genome-scale metabolic model of Mus musculus. It holds 10 reactions and 8 genes.

1. 5 Aminolevulinate mitochondrial transport
   5-Amino-4-oxopentanoate [cytosol] ⇌ 5-Amino-4-oxopentanoate [mitochondrion]

2. Fe(III) reduction (ascorbate)
   L-Ascorbate + 2 Iron (Fe3+) → Dehydroascorbate + 2 Fe2+ + 2 H+  (extracellular space)
   Genes: Cybrd1

3. Porphobilinogen synthase, EC 4.2.1.24
   2 5-Amino-4-oxopentanoate → H+ + 2 H2O + Porphobilinogen  (cytosol)
   Genes: Alad or Alad

4. Hydroxymethylbilane synthase, EC 2.5.1.61, 4.3.1.8
   H2O + 4 Porphobilinogen → Hydroxymethylbilane + 4 Ammonium  (cytosol)
   Genes: Hmbs

5. Uroporphyrinogen-III synthase, EC 4.2.1.75
   Hydroxymethylbilane → H2O + Uroporphyrinogen III  (cytosol)
   Genes: Uros

6. Uroporphyrinogen decarboxylase (uroporphyrinogen III), EC 4.1.1.37
   4 H+ + Uroporphyrinogen III → 4 CO2 + Coproporphyrinogen III  (cytosol)
   Genes: Urod

7. Coproporphyrinogen oxidase (O2 required), EC 1.3.3.3
   Coproporphyrinogen III + 2 H+ + O2 → 2 CO2 + 2 H2O + Protoporphyrinogen IX  (cytosol)
   Genes: Cpox

8. Protoporphyrinogen IX mitochondrial transport
   Protoporphyrinogen IX [cytosol] ⇌ Protoporphyrinogen IX [mitochondrion]

9. Protoporphyrinogen oxidase  mitochondrial, EC 1.3.3.4
   3 O2 + 2 Protoporphyrinogen IX → 6 H2O + 2 Protoporphyrin  (mitochondrion)
   Genes: Ppox

10. Ferrochelatase  mitochondrial, EC 4.99.1.1
   Fe2+ + Protoporphyrin → 2 H+ + Protoheme C34H30FeN4O4  (mitochondrion)
   Genes: Fech or Fech

Genes: Cpox, Fech, Cybrd1, Hmbs, Alad, Ppox, Uros, Urod